AGORA2 Escherichia coli KTE191: Biotin metabolism
Organism: Escherichia coli KTE191
19 reactions and 13 genes.

1. 8-amino-7-oxononanoate synthase (AOXSr), EC 2.3.1.47
   L-alanine + proton + Pimeloyl-CoA ⇌ 8-Amino-7-oxononanoate + Carbon dioxide + Coenzyme A  (cytosol)

2. adenosylmethionine-8-amino-7-oxononanoate transaminase (AMAOTr), EC 2.6.1.62
   8-Amino-7-oxononanoate + S-Adenosyl-L-methionine ⇌ S-Adenosyl-4-methylthio-2-oxobutanoate + 7,8-Diaminononanoate  (cytosol)
   Genes: 1181737.3.1334.peg

3. dethiobiotin synthase (DBTS), EC 6.3.3.3
   ATP + Carbon dioxide + 7,8-Diaminononanoate → ADP + Dethiobiotin + 3 proton + hydrogenphosphate  (cytosol)
   Genes: 1181737.3.1338.peg or 1181737.3.2240.peg

4. Biotin synthase (BTS4), EC 2.8.1.6
   S-Adenosyl-L-methionine + Dethiobiotin + Sulfur → Biotin + 5-Deoxyadenosine + proton + L-methionine  (cytosol)
   Genes: 1181737.3.1335.peg

5. Biotin-amide amidohydrolase (BAAH)
   Biotin amide + Water ⇌ Biotin + Ammonium  (cytosol)
   Genes: WP_001298411.1 or A13S_RS01395

6. Biotin sulfoxide reductase (BSORx), EC 1.-.-.-
   d-biotin d-sulfoxide + proton + Nicotinamide adenine dinucleotide - reduced → Biotin + Water + Nicotinamide adenine dinucleotide  (cytosol)
   Genes: A13S_RS03785 or WP_001535660.1

7. Biotin sulfoxide reductase (BSORy), EC 1.-.-.-
   d-biotin d-sulfoxide + proton + Nicotinamide adenine dinucleotide phosphate - reduced → Biotin + Water + Nicotinamide adenine dinucleotide phosphate  (cytosol)
   Genes: WP_001535660.1 or A13S_RS03785

8. biotin-carboxyl-carrier-protein:carbon-dioxide ligase (ADP-forming) (BTNCLi)
   Holocarboxylase (biotin covalent bound to Lys residue of apoC) + ATP + Bicarbonate → ADP + Carboxybiotin-carboxyl-carrier protein + proton + hydrogenphosphate  (cytosol)
   Genes: (A13S_RS01295 and A13S_RS05355 and A13S_RS05360 and unknown gene) or WP_000815563.1

9. Biotinidase (Biotin) (BTND1), EC 3.5.1.12
   Biocytin + Water → Biotin + L-lysine  (cytosol)
   Genes: A13S_RS01395 or WP_001298411.1

10. Malonyl-CoA methyltransferase BioC (MALCOAMT), EC 2.1.1.197
   S-Adenosyl-L-methionine + Malonyl-CoA → S-Adenosyl-L-homocysteine + Malonyl-CoA methyl ester  (cytosol)

11. Malonyl-CoA condensation catalyzed by FabH (MALCOACD)
   proton + Malonyl-[acyl-carrier protein] + Malonyl-CoA methyl ester → 3-ketoglutaryl-ACP methyl ester + Carbon dioxide + Coenzyme A  (cytosol)

12. 3-ketoacyl-ACP-reductase (FabG) (3OAACPR1)
   3-ketoglutaryl-ACP methyl ester + proton + Nicotinamide adenine dinucleotide phosphate - reduced → 3-hydroxyglutaryl-ACP methyl ester + Nicotinamide adenine dinucleotide phosphate  (cytosol)

13. 3-hydroxyacyl-ACP-dehydratase (FabZ) (3HACPR1)
   3-hydroxyglutaryl-ACP methyl ester → Enoylglutaryl-ACP methyl ester + Water  (cytosol)

14. Enoyl-ACP-reductase (FabI) (EACPR1)
   Enoylglutaryl-ACP methyl ester + proton + Nicotinamide adenine dinucleotide phosphate - reduced → Glutaryl-ACP methyl ester + Nicotinamide adenine dinucleotide phosphate  (cytosol)

15. Glutaryl-ACP condensation catalyzed by FabB or FabF (GACPCD)
   Glutaryl-ACP methyl ester + proton + Malonyl-[acyl-carrier protein] → 3-ketopimeloyl-ACP methyl ester + acyl carrier protein + Carbon dioxide  (cytosol)

16. 3-ketoacyl-ACP-reductase (FabG) (3OAACPR2)
   3-ketopimeloyl-ACP methyl ester + proton + Nicotinamide adenine dinucleotide phosphate - reduced → 3-hydroxypimeloyl-ACP methyl ester + Nicotinamide adenine dinucleotide phosphate  (cytosol)

17. 3-hydroxyacyl-ACP-dehydratase (FabZ) (3HACPR2)
   3-hydroxypimeloyl-ACP methyl ester → Enoylpimeloyl-ACP methyl ester + Water  (cytosol)

18. Enoyl-ACP-reductase (FabI) (EACPR2)
   Enoylpimeloyl-ACP methyl ester + proton + Nicotinamide adenine dinucleotide phosphate - reduced → Nicotinamide adenine dinucleotide phosphate + Pimeloyl-ACP methyl ester  (cytosol)

19. Cleavage of ester from pimeloyl-ACP methyl ester (BioH) (PMACPME), EC 3.1.1.85
   Water + Pimeloyl-ACP methyl ester → proton + methanol + Pimeloyl-ACP  (cytosol)
   Genes: 1181737.3.4220_4.peg

Genes: 1181737.3.1334.peg, WP_001298411.1, A13S_RS01395, A13S_RS03785, WP_001535660.1, A13S_RS01295, A13S_RS05355, A13S_RS05360, WP_000815563.1, 1181737.3.1335.peg, 1181737.3.1338.peg, 1181737.3.2240.peg, 1181737.3.4220_4.peg